pair1_20-130GAP (csiro/PLUM): Purine and Pyrimidine Biosynthesis
Organism: Pseudomonas aeruginosa PAO1
19 reactions and 24 genes.
The model file names no subsystems; reactions are grouped by the subsystem or pathway that their identifiers have in BiGG, VMH, KEGG or MetaCyc, so a group may be only a fragment of its pathway.

1. adenylosuccinate lyase, EC 4.3.2.2
   (S)-2-[5-Amino-1-(5-phospho-D-ribosyl)imidazole-4-carboxamido]succinate <=> 5-Amino-1-(5-Phospho-D-ribosyl)imidazole-4-carboxamide + Fumarate  (cytosol)
   Genes: purB

2. phosphoribosylaminoimidazolecarboxamide formyltransferase, EC 2.1.2.3
   10-Formyltetrahydrofolate + 5-Amino-1-(5-Phospho-D-ribosyl)imidazole-4-carboxamide <=> 5-Formamido-1-(5-phospho-D-ribosyl)imidazole-4-carboxamide + 5,6,7,8-Tetrahydrofolate  (cytosol)
   Genes: purH

3. IMP cyclohydrolase, EC 2.1.2.3, 3.5.4.10
   H2O + IMP <=> 5-Formamido-1-(5-phospho-D-ribosyl)imidazole-4-carboxamide  (cytosol)
   Genes: purH

4. adenylosuccinate synthetase, EC 6.3.4.4
   L-Aspartate + GTP + IMP => N6-(1,2-Dicarboxyethyl)-AMP + GDP + 2 H+ + Phosphate  (cytosol)
   Genes: purA

5. phosphoribosylaminoimidazole carboxylase (mutase rxn), EC 5.4.99.18
   5-amino-1-(5-phospho-D-ribosyl)imidazole-4-carboxylate <=> 5-phosphoribosyl-5-carboxyaminoimidazole  (cytosol)
   Genes: purE

6. aspartate carbamoyltransferase, EC 2.1.3.2
   L-Aspartate + Carbamoyl phosphate => N-Carbamoyl-L-aspartate + H+ + Phosphate  (cytosol)
   Genes: pyrB

7. dihydroorotase, EC 3.5.2.3
   (S)-Dihydroorotate + H2O <=> N-Carbamoyl-L-aspartate + H+  (cytosol)
   Genes: pyrC

8. CTP synthase (glutamine), EC 6.3.4.2
   ATP + L-Glutamine + H2O + UTP => ADP + CTP + L-Glutamate + 2 H+ + Phosphate  (cytosol)
   Genes: pyrG

9. dihydoorotic acid dehydrogenase (quinone8)
   (S)-Dihydroorotate + Ubiquinone-8 => Orotate + Ubiquinol-8  (cytosol)
   Genes: pyrD

10. orotate phosphoribosyltransferase, EC 2.4.2.10
   Orotidine 5'-phosphate + Diphosphate <=> Orotate + 5-Phospho-alpha-D-ribose 1-diphosphate  (cytosol)
   Genes: pyrE

11. glutamine phosphoribosyldiphosphate amidotransferase, EC 2.4.2.14
   L-Glutamine + H2O + 5-Phospho-alpha-D-ribose 1-diphosphate => L-Glutamate + Diphosphate + 5-Phospho-beta-D-ribosylamine  (cytosol)
   Genes: purF

12. phosphoribosylglycinamide synthase, EC 6.3.4.13
   ATP + Glycine + 5-Phospho-beta-D-ribosylamine <=> ADP + N1-(5-Phospho-D-ribosyl)glycinamide + H+ + Phosphate  (cytosol)
   Genes: purD

13. Phosphoribosylglycinamide formyltransferase 2, EC 2.1.2, 2.1.2.-
   ATP + Formate + N1-(5-Phospho-D-ribosyl)glycinamide => ADP + N2-Formyl-N1-(5-phospho-D-ribosyl)glycinamide + H+ + Phosphate  (cytosol)
   Genes: purT or ackA

14. phosphoribosylformylglycinamidine synthase, EC 6.3.5.3
   ATP + N2-Formyl-N1-(5-phospho-D-ribosyl)glycinamide + L-Glutamine + H2O => ADP + 2-(Formamido)-N1-(5-phospho-D-ribosyl)acetamidine + L-Glutamate + 2 H+ + Phosphate  (cytosol)
   Genes: purL

15. phosphoribosylaminoimidazole synthetase, EC 6.3.3.1
   ATP + 2-(Formamido)-N1-(5-phospho-D-ribosyl)acetamidine => ADP + 5-amino-1-(5-phospho-D-ribosyl)imidazole + H+ + Phosphate  (cytosol)
   Genes: purM

16. IMP dehydrogenase, EC 1.1.1.205
   H2O + IMP + NAD+ => H+ + NADH + Xanthosine 5'-phosphate  (cytosol)
   Genes: guaB

17. GMP synthase (glutamine-hydrolysing), EC 6.3.5.2
   ATP + L-Glutamine + H2O + Xanthosine 5'-phosphate => AMP + L-Glutamate + GMP + 2 H+ + Diphosphate  (cytosol)
   Genes: PA1742 or guaA

18. orotidine-5'-phosphate decarboxylase, EC 4.1.1.23
   H+ + Orotidine 5'-phosphate => CO2 + UMP  (cytosol)
   Genes: pyrF

19. yUMP synthetase
   alpha-D-Ribose 5-phosphate + Uracil <=> H2O + Pseudouridine 5'-phosphate  (cytosol)
   Genes: truB or rluC or rluA or truA or rluD